One subsystem of lane122s000538_bin.1.p (franciscozorrilla/soil_auxo), a genome-scale metabolic model of an organism or community that the file does not name: 15 reactions and 24 genes.
The model file names no subsystems; reactions are grouped by the subsystem or pathway that their identifiers have in BiGG, VMH, KEGG or MetaCyc, so a group may be only a fragment of its pathway.

1. Calcium transport via ABC system, EC 3.6.3.8
   ATP [cytosol] + Calcium [extracellular space] + H2O [cytosol] → ADP [cytosol] + Calcium [cytosol] + H+ [cytosol] + Phosphate [cytosol]
   Genes: NODE_10_length_203101_cov_161_760723_117

2. Glycerol-3-phosphate dehydrogenase (ubiquinone-8)
   Glycerol 3-phosphate + Ubiquinone-8 → Dihydroxyacetone phosphate + Ubiquinol-8  (cytosol)
   Genes: NODE_4_length_420263_cov_110_435583_385

3. Glycerol-3-phosphate dehydrogenase (demethylmenaquinone-8), EC 1.1.99.5
   2-Demethylmenaquinone 8 + Glycerol 3-phosphate → 2-Demethylmenaquinol 8 + Dihydroxyacetone phosphate  (cytosol)
   Genes: NODE_4_length_420263_cov_110_435583_385

4. L-Lactate dehydrogenase (ubiquinone), EC 1.1.2.3
   L-Lactate + Ubiquinone-8 → Pyruvate + Ubiquinol-8  (cytosol)
   Genes: NODE_7_length_321939_cov_138_939334_29 and NODE_7_length_321939_cov_138_939334_30 and NODE_7_length_321939_cov_138_939334_31

5. NADPH Quinone Reductase (Ubiquinone-8)
   H+ + NADPH + Ubiquinone-8 → NADP+ + Ubiquinol-8  (cytosol)
   Genes: NODE_13_length_147632_cov_149_872902_107

6. NADPH Quinone Reductase (2-Demethylmenaquinone-8)
   2-Demethylmenaquinone 8 + H+ + NADPH → 2-Demethylmenaquinol 8 + NADP+  (cytosol)
   Genes: NODE_13_length_147632_cov_149_872902_107

7. Nitrite Reductase (NADH), EC 1.7.1.15, 1.7.1.4
   5 H+ + 3 NADH + Nitrite → 2 H2O + 3 NAD+ + Ammonium  (cytosol)
   Genes: NODE_15_length_112641_cov_117_613047_95 and NODE_15_length_112641_cov_117_613047_96

8. Polyphosphate kinase
   ATP + Phosphate → ADP + Diphosphate  (cytosol)
   Genes: NODE_5_length_388654_cov_122_956783_324

9. Polyphosphate kinase
   ATP + Diphosphate → ADP + Inorganic triphosphate  (cytosol)
   Genes: NODE_3_length_501519_cov_136_749281_179 or NODE_5_length_388654_cov_122_956783_324

10. Quinol monooxygenase (Ubiquinol-8)
   2 O2 + Ubiquinol-8 → 2 H+ + 2 Superoxide anion + Ubiquinone-8  (cytosol)

11. Thioredoxin reductase (NADPH), EC 1.6.4.5, 1.8.1.9
   H+ + NADPH + Oxidized thioredoxin → NADP+ + Reduced thioredoxin  (cytosol)
   Genes: NODE_10_length_203101_cov_161_760723_56 or NODE_11_length_181857_cov_154_540742_82 or NODE_12_length_171474_cov_110_770416_123 or NODE_1_length_584898_cov_168_037218_217 or NODE_1_length_584898_cov_168_037218_32 or NODE_1_length_584898_cov_168_037218_92 or NODE_2_length_545538_cov_121_087421_482 or NODE_5_length_388654_cov_122_956783_362 or (NODE_4_length_420263_cov_110_435583_452 and NODE_6_length_367413_cov_147_027620_379 and NODE_8_length_285182_cov_130_826969_120)

12. Cytochrome oxidase bd (menaquinol-8: 2 protons) (periplasm)
   2 H+ [cytosol] + Menaquinol 8 [cytosol] + 0.5 O2 [cytosol] → H2O [cytosol] + 2 H+ [periplasm] + Menaquinone 8 [cytosol]
   Genes: NODE_23_length_42560_cov_157_454205_50 and NODE_23_length_42560_cov_157_454205_51 and NODE_5_length_388654_cov_122_956783_182

13. Glycerol-3-phosphate dehydrogenase (menaquinone-8)
   Glycerol 3-phosphate + Menaquinone 8 → Dihydroxyacetone phosphate + Menaquinol 8  (cytosol)
   Genes: NODE_4_length_420263_cov_110_435583_385

14. L-Lactate dehydrogenase (menaquinone), EC 1.1.2.3
   L-Lactate + Menaquinone 8 → Menaquinol 8 + Pyruvate  (cytosol)
   Genes: NODE_7_length_321939_cov_138_939334_29 and NODE_7_length_321939_cov_138_939334_30 and NODE_7_length_321939_cov_138_939334_31

15. NADPH Quinone Reductase (Menaquinone-8)
   H+ + Menaquinone 8 + NADPH → Menaquinol 8 + NADP+  (cytosol)
   Genes: NODE_13_length_147632_cov_149_872902_107

Genes: NODE_10_length_203101_cov_161_760723_117, NODE_23_length_42560_cov_157_454205_50, NODE_23_length_42560_cov_157_454205_51, NODE_5_length_388654_cov_122_956783_182, NODE_4_length_420263_cov_110_435583_385, NODE_7_length_321939_cov_138_939334_29, NODE_7_length_321939_cov_138_939334_30, NODE_7_length_321939_cov_138_939334_31, NODE_13_length_147632_cov_149_872902_107, NODE_15_length_112641_cov_117_613047_95, NODE_15_length_112641_cov_117_613047_96, NODE_5_length_388654_cov_122_956783_324, NODE_3_length_501519_cov_136_749281_179, NODE_10_length_203101_cov_161_760723_56, NODE_11_length_181857_cov_154_540742_82, NODE_12_length_171474_cov_110_770416_123, NODE_1_length_584898_cov_168_037218_217, NODE_1_length_584898_cov_168_037218_32, NODE_1_length_584898_cov_168_037218_92, NODE_2_length_545538_cov_121_087421_482, NODE_5_length_388654_cov_122_956783_362, NODE_4_length_420263_cov_110_435583_452, NODE_6_length_367413_cov_147_027620_379, NODE_8_length_285182_cov_130_826969_120

Subsystem: Oxidative Phosphorylation